# Metabolic pathways - Lelliottia jeotgali (part 9 of 10)
KEGG pathway lef01100
Organism: Lelliottia jeotgali (Prokaryotes > Bacteria > Enterobacteria > Lelliottia)
Genes are placed on KEGG's reference pathway by orthology. The organism may not use every step.

[Further reactions]
- Urea <=> HCO3-. Urea + 2 H2O <=> HCO3- + 2 Ammonia (R13420, EC 3.5.1.5). Catalysed by urease subunit alpha: LJPFL01_3564; urease subunit beta: LJPFL01_3563; urease subunit gamma: LJPFL01_3562.
- HCO3- <=> CO2. HCO3- + H+ <=> CO2 + H2O (R10092, EC 4.2.1.1). Catalysed by carbonic anhydrase: LJPFL01_0763, LJPFL01_1822.
- Starch <=> Dextrin. Starch <=> Dextrin + Maltose (R02112, EC 3.2.1.1). Catalysed by alpha-amylase: LJPFL01_0154, LJPFL01_2575.
- Maltodextrin <=> Maltose. Maltodextrin + H2O <=> Maltose (R11262, EC 3.2.1.1). Catalysed by alpha-amylase: LJPFL01_0154, LJPFL01_2575.
- Maltose <=> D-Glucose. Maltose + H2O <=> 2 D-Glucose (R00028, EC 3.2.1.20). Catalysed by alpha-glucosidase: LJPFL01_0945, LJPFL01_1377.
- Maltose <=> D-Glucose. Amylose + n D-Glucose <=> n Maltose (R05196, EC 2.4.1.25). Catalysed by 4-alpha-glucanotransferase: LJPFL01_3934.
- Tetrahydrobiopterin <=> 7,8-Dihydrobiopterin. Tetrahydrobiopterin + NADP+ <=> 7,8-Dihydrobiopterin + NADPH + H+ (R11765, EC 1.5.1.3). Catalysed by dihydrofolate reductase: LJPFL01_0687.
- O-Acetyl-L-serine <=> S-Sulfo-L-cysteine. O-Acetyl-L-serine + Thiosulfate <=> S-Sulfo-L-cysteine + Acetate (R03132, EC 2.5.1.144). Catalysed by S-sulfo-L-cysteine synthase (O-acetyl-L-serine-dependent): LJPFL01_2989.
- Naringenin <=> Naringenin 7-O-beta-D-glucoside. Naringenin 7-O-beta-D-glucoside + H2O <=> Naringenin + beta-D-Glucose (R13081, EC 3.2.1.21). Catalysed by beta-glucosidase: LJPFL01_2797.
- N-Acetylneuraminate <=> N-Acetyl-D-mannosamine. N-Acetylneuraminate <=> N-Acetyl-D-mannosamine + Pyruvate (R01811, EC 4.1.3.3). Catalysed by N-acetylneuraminate lyase: LJPFL01_3765.
- Tyramine <=> 4-Hydroxyphenylacetaldehyde. Tyramine + H2O + Oxygen <=> 4-Hydroxyphenylacetaldehyde + Ammonia + Hydrogen peroxide (R02382, EC 1.4.3.21). Catalysed by primary-amine oxidase: LJPFL01_1998.
- L-2,4-Diaminobutanoate <=> 1,3-Diaminopropane. L-2,4-Diaminobutanoate <=> 1,3-Diaminopropane + CO2 (R07650, EC 4.1.1.86). Catalysed by L-2,4-diaminobutyrate decarboxylase: LJPFL01_2780.
- 1,3-Diaminopropane <=> 3-Aminopropanal. 1,3-Diaminopropane + Oxygen + H2O <=> 3-Aminopropanal + Ammonia + Hydrogen peroxide (R03139, EC 1.4.3.21). Catalysed by primary-amine oxidase: LJPFL01_1998.
- (S)-4-Hydroxymandelonitrile <=> Dhurrin. Dhurrin + H2O <=> (S)-4-Hydroxymandelonitrile + beta-D-Glucose (R10035, EC 3.2.1.21). Catalysed by beta-glucosidase: LJPFL01_2797.
- Reduced FMN <=> FMN. Reduced FMN + NADP+ <=> FMN + NADPH + H+ (R05706, EC 1.5.1.38). Catalysed by FMN reductase: LJPFL01_1495.
- Reduced FMN <=> Prenylated FMNH2. Dimethylallyl phosphate + Reduced FMN <=> Prenylated FMNH2 + Orthophosphate (R11225, EC 2.5.1.129). Catalysed by flavin prenyltransferase: LJPFL01_2933.
- L-Ribulose 5-phosphate <=> L-Ribulose. ATP + L-Ribulose <=> ADP + L-Ribulose 5-phosphate (R02439, EC 2.7.1.16). Catalysed by L-ribulokinase: LJPFL01_0700.
- S-(Hydroxymethyl)glutathione <=> S-Formylglutathione. S-(Hydroxymethyl)glutathione + NAD+ <=> S-Formylglutathione + NADH + H+ (R06983, EC 1.1.1.284). Catalysed by S-(hydroxymethyl)glutathione dehydrogenase / alcohol dehydrogenase: LJPFL01_2029.
- S-Formylglutathione <=> Formate. S-Formylglutathione + H2O <=> Formate + Glutathione (R00527, EC 3.1.2.12). Catalysed by S-formylglutathione hydrolase: LJPFL01_2820.
- Molybdoenzyme molybdenum cofactor <=> Guanylyl molybdenum cofactor. Molybdoenzyme molybdenum cofactor + GTP <=> Guanylyl molybdenum cofactor + Diphosphate (R11581, EC 2.7.7.77). Catalysed by molybdenum cofactor guanylyltransferase: LJPFL01_4240.
- Ureidoacrylate <=> Aminoacrylate. Ureidoacrylate + H2O <=> Aminoacrylate + Carbamate (R09980, EC 3.5.1.110). Catalysed by ureidoacrylate peracid hydrolase: LJPFL01_1556.
- Dopamine <=> 3,4-Dihydroxyphenylacetaldehyde. Dopamine + H2O + Oxygen <=> 3,4-Dihydroxyphenylacetaldehyde + Ammonia + Hydrogen peroxide (R04300, EC 1.4.3.21). Catalysed by primary-amine oxidase: LJPFL01_1998.
- 5-Oxoproline <=> L-Glutamate. ATP + 5-Oxoproline + 2 H2O <=> ADP + Orthophosphate + L-Glutamate (R00251, EC 3.5.2.9). Catalysed by 5-oxoprolinase (ATP-hydrolysing) subunit A: LJPFL01_1271; 5-oxoprolinase (ATP-hydrolysing) subunit B: LJPFL01_1269; 5-oxoprolinase (ATP-hydrolysing) subunit C: LJPFL01_1270.
- Propanoate <=> Propanoyl-CoA. ATP + Propanoate + CoA <=> AMP + Diphosphate + Propanoyl-CoA (R00925, EC 6.2.1.1). Catalysed by acetyl-CoA synthetase: LJPFL01_0330.
- Propanoate <=> Propanoyl phosphate. ATP + Propanoate <=> ADP + Propanoyl phosphate (R01353, EC 2.7.2.1, 2.7.2.15). Catalysed by acetate kinase: LJPFL01_2913; propionate kinase: LJPFL01_3665.
- D-Galactosamine 6-phosphate <=> D-Tagatose 6-phosphate. D-Galactosamine 6-phosphate + H2O <=> D-Tagatose 6-phosphate + Ammonia (R08365, EC 3.5.99.-). Catalysed by D-galactosamine 6-phosphate deaminase/isomerase: LJPFL01_3681.
- D-Tagatose 6-phosphate <=> D-Tagatose 1,6-bisphosphate. D-Tagatose 6-phosphate + ATP <=> D-Tagatose 1,6-bisphosphate + ADP (R03236, EC 2.7.1.11). Catalysed by 6-phosphofructokinase 1: LJPFL01_4185; 6-phosphofructokinase 2: LJPFL01_1751.
- D-Tagatose 1,6-bisphosphate <=> D-Glyceraldehyde 3-phosphate. D-Tagatose 1,6-bisphosphate <=> Glycerone phosphate + D-Glyceraldehyde 3-phosphate (R01069, EC 4.1.2.40). Catalysed by tagatose 1,6-diphosphate aldolase GatY/KbaY: LJPFL01_3682; D-tagatose-1,6-bisphosphate aldolase subunit GatZ/KbaZ: LJPFL01_3676.
- D-Tagatose 6-phosphate <=> D-Tagatose 1,6-bisphosphate. CTP + D-Tagatose 6-phosphate <=> CDP + D-Tagatose 1,6-bisphosphate (R03237, EC 2.7.1.11). Catalysed by 6-phosphofructokinase 1: LJPFL01_4185; 6-phosphofructokinase 2: LJPFL01_1751.
- D-Tagatose 6-phosphate <=> D-Tagatose 1,6-bisphosphate. UTP + D-Tagatose 6-phosphate <=> UDP + D-Tagatose 1,6-bisphosphate (R03238, EC 2.7.1.11). Catalysed by 6-phosphofructokinase 1: LJPFL01_4185; 6-phosphofructokinase 2: LJPFL01_1751.
- D-Tagatose 6-phosphate <=> D-Tagatose 1,6-bisphosphate. ITP + D-Tagatose 6-phosphate <=> IDP + D-Tagatose 1,6-bisphosphate (R03239, EC 2.7.1.11). Catalysed by 6-phosphofructokinase 1: LJPFL01_4185; 6-phosphofructokinase 2: LJPFL01_1751.
- myo-Inositol 4-phosphate <=> myo-Inositol. myo-Inositol 4-phosphate + H2O <=> myo-Inositol + Orthophosphate (R01186, EC 3.1.3.25). Catalysed by myo-inositol-1(or 4)-monophosphatase: LJPFL01_2717, LJPFL01_3076.
- Glycerone <=> Glycerone phosphate. Phosphoenolpyruvate + Glycerone <=> Pyruvate + Glycerone phosphate (R01012, EC 2.7.1.121). Catalysed by phosphoenolpyruvate---glycerone phosphotransferase subunit DhaK: LJPFL01_3607; phosphoenolpyruvate---glycerone phosphotransferase subunit DhaL: LJPFL01_3608; phosphoenolpyruvate---glycerone phosphotransferase subunit DhaM: LJPFL01_3609.
- Glycerone <=> Glycerol. Glycerol + NAD+ <=> Glycerone + NADH + H+ (R01034, EC 1.1.1.6). Catalysed by glycerol dehydrogenase: LJPFL01_3605, LJPFL01_4159.
- 4-Aminobutyraldehyde <=> 4-Aminobutanoate. 4-Aminobutyraldehyde + NADP+ + H2O <=> 4-Aminobutanoate + NADPH + H+ (R01986, EC 1.2.1.3). Catalysed by aldehyde dehydrogenase (NAD+): LJPFL01_0571.
- 4-Aminobutyraldehyde <=> 4-Aminobutanoate. 4-Aminobutyraldehyde + NAD+ + H2O <=> 4-Aminobutanoate + NADH + H+ (R02549, EC 1.2.1.19, 1.2.1.3). Catalysed by aldehyde dehydrogenase (NAD+): LJPFL01_0571; aminobutyraldehyde dehydrogenase: LJPFL01_2249.
- N-Methylputrescine <=> 1-Methylpyrrolinium. N-Methylputrescine + Oxygen + H+ <=> 1-Methylpyrrolinium + Hydrogen peroxide + Ammonia (R04027, EC 1.4.3.21). Catalysed by primary-amine oxidase: LJPFL01_1998.
- Putrescine <=> N-Acetylputrescine. Acetyl-CoA + Putrescine <=> CoA + N-Acetylputrescine (R01154, EC 2.3.1.57). Catalysed by diamine N-acetyltransferase: LJPFL01_1976.
- Putrescine <=> 4-Aminobutyraldehyde. Putrescine + 2-Oxoglutarate <=> 4-Aminobutyraldehyde + L-Glutamate (R01155, EC 2.6.1.82). Catalysed by putrescine aminotransferase: LJPFL01_3625.
- 3,4-Dihydroxymandelaldehyde <=> 3,4-Dihydroxyphenylethyleneglycol. 3,4-Dihydroxyphenylethyleneglycol + NAD+ <=> 3,4-Dihydroxymandelaldehyde + NADH + H+ (R04880, EC 1.1.1.1). Catalysed by S-(hydroxymethyl)glutathione dehydrogenase / alcohol dehydrogenase: LJPFL01_2029; acetaldehyde dehydrogenase / alcohol dehydrogenase: LJPFL01_2346; alcohol dehydrogenase, propanol-preferring: LJPFL01_2119; alcohol dehydrogenase: LJPFL01_4202.
- Creatinine <=> N-Methylhydantoin. Creatinine + H2O <=> N-Methylhydantoin + Ammonia (R02922, EC 3.5.4.21). Catalysed by cytosine/creatinine deaminase: LJPFL01_3897.
- L-Glutamate 5-semialdehyde <=> L-Glutamate. L-Glutamate 5-semialdehyde + NAD+ + H2O <=> L-Glutamate + NADH + H+ (R00245, EC 1.2.1.88). Catalysed by RHH-type transcriptional regulator, proline utilization regulon repressor / proline dehydrogenase / delta 1-pyrroline-5-carboxylate dehydrogenase: LJPFL01_1560.
- 3'-Phosphoadenylyl sulfate <=> Adenylyl sulfate. 3'-Phosphoadenylyl sulfate + H2O <=> Adenylyl sulfate + Orthophosphate (R00508, EC 3.1.3.7). Catalysed by 3'(2'), 5'-bisphosphate nucleotidase: LJPFL01_0448.
- D-Galactose <=> D-Tagatose (R13545, EC 5.3.1.4). Catalysed by L-arabinose isomerase: LJPFL01_0699.
- UDP-L-arabinose <=> UDP-L-arabinofuranose (R09009, EC 5.4.99.9). Catalysed by UDP-galactopyranose mutase: LJPFL01_2706.
- Lactose <=> alpha-D-Glucose + D-Galactose. Lactose + H2O <=> alpha-D-Glucose + D-Galactose (R01678, EC 3.2.1.23). Catalysed by beta-galactosidase: LJPFL01_1013; evolved beta-galactosidase subunit alpha: LJPFL01_3628; evolved beta-galactosidase subunit beta: LJPFL01_3629.
- Raffinose <=> Sucrose. Raffinose + H2O <=> D-Galactose + Sucrose (R01103, EC 3.2.1.22). Catalysed by alpha-galactosidase: LJPFL01_3086, LJPFL01_4205.
- Melibiose <=> D-Glucose. Melibiose + H2O <=> D-Galactose + D-Glucose (R01101, EC 3.2.1.22). Catalysed by alpha-galactosidase: LJPFL01_3086, LJPFL01_4205.
- D-Gal alpha 1->6D-Gal alpha 1->6D-Glucose <=> D-Galactose. D-Gal alpha 1->6D-Gal alpha 1->6D-Glucose + H2O <=> D-Galactose + Melibiose (R05549, EC 3.2.1.22). Catalysed by alpha-galactosidase: LJPFL01_3086, LJPFL01_4205.
- Raffinose <=> Stachyose. Stachyose + H2O <=> Raffinose + D-Galactose (R03634, EC 3.2.1.22). Catalysed by alpha-galactosidase: LJPFL01_3086, LJPFL01_4205.
- sn-Glycerol 3-phosphate <=> Glycerone phosphate. sn-Glycerol 3-phosphate + NAD+ <=> Glycerone phosphate + NADH + H+ (R00842, EC 1.1.1.94). Catalysed by glycerol-3-phosphate dehydrogenase (NAD(P)+): LJPFL01_0120.
- sn-Glycerol 3-phosphate <=> Glycerone phosphate. sn-Glycerol 3-phosphate + NADP+ <=> Glycerone phosphate + NADPH + H+ (R00844, EC 1.1.1.94). Catalysed by glycerol-3-phosphate dehydrogenase (NAD(P)+): LJPFL01_0120.
- sn-Glycerol 3-phosphate <=> Glycerol. ATP + Glycerol <=> ADP + sn-Glycerol 3-phosphate (R00847, EC 2.7.1.30). Catalysed by glycerol kinase: LJPFL01_4175.
- sn-Glycerol 3-phosphate <=> Glycerone phosphate. sn-Glycerol 3-phosphate + FAD <=> Glycerone phosphate + FADH2 (R00848, EC 1.1.5.3). Catalysed by glycerol-3-phosphate dehydrogenase: LJPFL01_3940.
- sn-Glycerol 3-phosphate <=> 1-Acyl-sn-glycerol 3-phosphate. Acyl phosphate + sn-Glycerol 3-phosphate <=> 1-Acyl-sn-glycerol 3-phosphate + Orthophosphate (R12241, EC 2.3.1.275). Catalysed by acyl phosphate:glycerol-3-phosphate acyltransferase: LJPFL01_3559.
- 1-Organyl-2-lyso-sn-glycero-3-phosphocholine <=> 1-Radyl-2-acyl-sn-glycero-3-phosphocholine. 1-Radyl-2-acyl-sn-glycero-3-phosphocholine + H2O <=> 1-Organyl-2-lyso-sn-glycero-3-phosphocholine + Carboxylate (R07387, EC 3.1.1.4). Catalysed by phospholipase A1/A2: LJPFL01_4094.
- 1,2-Diacyl-sn-glycerol <=> Phosphatidate. ATP + 1,2-Diacyl-sn-glycerol <=> ADP + Phosphatidate (R02240, EC 2.7.1.107). Catalysed by diacylglycerol kinase (ATP): LJPFL01_0246.
- N-Acetyl-D-glucosamine 6-phosphate <=> D-Glucosamine 6-phosphate. N-Acetyl-D-glucosamine 6-phosphate + H2O <=> D-Glucosamine 6-phosphate + Acetate (R02059, EC 3.5.1.25). Catalysed by N-acetylglucosamine-6-phosphate deacetylase: LJPFL01_1246.
- N-Acetyl-D-glucosamine 6-phosphate <=> N-Acetyl-D-mannosamine 6-phosphate (R02087, EC 5.1.3.9). Catalysed by N-acylglucosamine-6-phosphate 2-epimerase: LJPFL01_3290.
- N-Acetyl-D-glucosamine 6-phosphate <=> N-Acetylmuramic acid 6-phosphate. (R)-Lactate + N-Acetyl-D-glucosamine 6-phosphate <=> N-Acetylmuramic acid 6-phosphate + H2O (R08555, EC 4.2.1.126). Catalysed by N-acetylmuramic acid 6-phosphate etherase: LJPFL01_2603, LJPFL01_3101.
- 3-(Methylthio)propanoate <=> 1,2-Dihydroxy-5-(methylthio)pent-1-en-3-one. 1,2-Dihydroxy-5-(methylthio)pent-1-en-3-one + Oxygen <=> 3-(Methylthio)propanoate + Formate + CO (R07363, EC 1.13.11.53). Catalysed by 1,2-dihydroxy-3-keto-5-methylthiopentene dioxygenase: LJPFL01_1183.
- Lactosylceramide <=> Globotriaosylceramide. H2O + Globotriaosylceramide <=> D-Galactose + Lactosylceramide (R05961, EC 3.2.1.22). Catalysed by alpha-galactosidase: LJPFL01_3086, LJPFL01_4205.
- Globotriaosylceramide <=> Globoside. H2O + Globoside <=> N-Acetyl-D-galactosamine + Globotriaosylceramide (R05963, EC 3.2.1.52). Catalysed by hexosaminidase: LJPFL01_0491.
- GM3 <=> GM2. GM2 + H2O <=> GM3 + N-Acetyl-D-galactosamine (R06004, EC 3.2.1.52). Catalysed by hexosaminidase: LJPFL01_0491.
- Pectate <=> 4-(4-Deoxy-alpha-D-gluc-4-enuronosyl)-D-galacturonate. Pectate <=> 4-(4-Deoxy-alpha-D-gluc-4-enuronosyl)-D-galacturonate + Pectate (R02361, EC 4.2.2.9). Catalysed by pectate disaccharide-lyase: LJPFL01_4267.
- 4-(4-Deoxy-alpha-D-gluc-4-enuronosyl)-D-galacturonate <=> 5-Dehydro-4-deoxy-D-glucuronate. 4-(4-Deoxy-alpha-D-gluc-4-enuronosyl)-D-galacturonate <=> 2 5-Dehydro-4-deoxy-D-glucuronate (R04382, EC 4.2.2.6). Catalysed by oligogalacturonide lyase: LJPFL01_3358, LJPFL01_3363.
- 5-Dehydro-4-deoxy-D-glucuronate <=> (4S)-4,6-Dihydroxy-2,5-dioxohexanoate (R04383, EC 5.3.1.17). Catalysed by 4-deoxy-L-threo-5-hexosulose-uronate ketol-isomerase: LJPFL01_3362.
- Digalacturonate <=> 4-Deoxy-L-threo-hex-4-enopyranuronate. Digalacturonate <=> 4-Deoxy-L-threo-hex-4-enopyranuronate + D-Galacturonate (R13198, EC 4.2.2.6). Catalysed by oligogalacturonide lyase: LJPFL01_3358, LJPFL01_3363.
- 4-Deoxy-L-threo-hex-4-enopyranuronate <=> 5-Dehydro-4-deoxy-D-glucuronate (R13196, EC 4.2.99.25). Catalysed by unsaturated pyranuronate lyase: LJPFL01_3352.
- CDP-diacylglycerol <=> Phosphatidylglycerophosphate. CDP-diacylglycerol + sn-Glycerol 3-phosphate <=> CMP + Phosphatidylglycerophosphate (R01801, EC 2.7.8.5). Catalysed by CDP-diacylglycerol---glycerol-3-phosphate 3-phosphatidyltransferase: LJPFL01_2559.
- Cardiolipin <=> Phosphatidylglycerol. 2 Phosphatidylglycerol <=> Cardiolipin + Glycerol (R07390, EC 2.7.8.-). Catalysed by cardiolipin synthase A/B: LJPFL01_1342, LJPFL01_2336.
- Cardiolipin <=> Phosphatidylglycerol. Phosphatidylglycerol + Phosphatidylethanolamine <=> Cardiolipin + Ethanolamine (R11062, EC 2.7.8.-). Catalysed by cardiolipin synthase C: LJPFL01_1583.
- D-Glucose 6-phosphate <=> D-Glucose. ATP + D-Glucose <=> ADP + D-Glucose 6-phosphate (R00299, EC 2.7.1.2). Catalysed by glucokinase: LJPFL01_2966.
- D-Glucose 6-phosphate <=> D-Fructose 6-phosphate (R00771, EC 5.3.1.9). Catalysed by glucose-6-phosphate isomerase: LJPFL01_0231; glucose-6-phosphate isomerase, archaeal: LJPFL01_0666, LJPFL01_0667.
- Lactosylceramide <=> Glucosylceramide. Lactosylceramide + H2O <=> Glucosylceramide + D-Galactose (R03355, EC 3.2.1.23). Catalysed by beta-galactosidase: LJPFL01_1013.
- Lactosylceramide sulfate <=> Gangliotriaosylceramide-II3 sulfate. Gangliotriaosylceramide-II3 sulfate + H2O <=> Lactosylceramide sulfate + N-Acetyl-D-galactosamine (R12963, EC 3.2.1.52). Catalysed by hexosaminidase: LJPFL01_0491.
- Glutathione <=> Cys-Gly. Glutathione + H2O <=> Cys-Gly + L-Glutamate (R00494, EC 3.4.19.13). Catalysed by gamma-glutamyltranspeptidase / glutathione hydrolase: LJPFL01_0844, LJPFL01_3955.
- Cys-Gly <=> Glycine + L-Cysteine. Cys-Gly + H2O <=> L-Cysteine + Glycine (R00899, EC 3.4.11.1, 3.4.11.2, 3.4.13.-). Catalysed by leucyl aminopeptidase: LJPFL01_3035, LJPFL01_3752; aminopeptidase N: LJPFL01_1490; dipeptidase D: LJPFL01_0852.
- Glutathione <=> (5-L-Glutamyl)-L-amino acid. Glutathione + L-Amino acid <=> Cys-Gly + (5-L-Glutamyl)-L-amino acid (R01262, EC 2.3.2.2). Catalysed by gamma-glutamyltranspeptidase / glutathione hydrolase: LJPFL01_0844, LJPFL01_3955.
- Glutathione <=> R-S-Glutathione. RX + Glutathione <=> Halide + R-S-Glutathione (R03522, EC 2.5.1.18). Catalysed by glutathione S-transferase: LJPFL01_1395, LJPFL01_1873, LJPFL01_2923.
- R-S-Glutathione <=> R-S-Cysteinylglycine. R-S-Glutathione + H2O <=> R-S-Cysteinylglycine + L-Glutamate (R03916, EC 2.3.2.2). Catalysed by gamma-glutamyltranspeptidase / glutathione hydrolase: LJPFL01_0844, LJPFL01_3955.
- R-S-Cysteinylglycine <=> S-Substituted L-cysteine. R-S-Cysteinylglycine + H2O <=> S-Substituted L-cysteine + Glycine (R04951, EC 3.4.11.1, 3.4.11.2, 3.4.13.-). Catalysed by leucyl aminopeptidase: LJPFL01_3035, LJPFL01_3752; aminopeptidase N: LJPFL01_1490; dipeptidase D: LJPFL01_0852.
- Glutathione disulfide <=> Glutathione. 2 Glutathione + NADP+ <=> Glutathione disulfide + NADPH + H+ (R00115, EC 1.8.1.7). Catalysed by glutathione reductase (NADPH): LJPFL01_4026.
- Glutathione <=> 5-Oxoproline + Cys-Gly. Glutathione <=> Cys-Gly + 5-Oxoproline (R11861, EC 4.3.2.7). Catalysed by glutathione-specific gamma-glutamylcyclotransferase: LJPFL01_2366.
- Glutathione disulfide <=> Glutathione. Hydrogen peroxide + 2 Glutathione <=> Glutathione disulfide + 2 H2O (R00274, EC 1.11.1.9). Catalysed by glutathione peroxidase: LJPFL01_1762, LJPFL01_1960.
- Pyridoxal <=> Pyridoxal phosphate. Pyridoxal phosphate + H2O <=> Pyridoxal + Orthophosphate (R00173, EC 3.1.3.74). Catalysed by pyridoxal phosphatase: LJPFL01_1317; sugar-phosphatase / pyridoxal phosphatase: LJPFL01_4087.
- 4-Hydroxy-2-oxoglutarate <=> Glyoxylate. 4-Hydroxy-2-oxoglutarate <=> Pyruvate + Glyoxylate (R00470, EC 4.1.3.42). Catalysed by 2-dehydro-3-deoxyphosphogluconate aldolase / (4S)-4-hydroxy-2-oxoglutarate aldolase: LJPFL01_2485.
- L-Asparagine <=> L-Aspartate. ATP + L-Aspartate + Ammonia <=> AMP + Diphosphate + L-Asparagine (R00483, EC 6.3.1.1). Catalysed by aspartate--ammonia ligase: LJPFL01_4253.
- L-Asparagine <=> L-Aspartate. L-Asparagine + H2O <=> L-Aspartate + Ammonia (R00485, EC 3.5.1.1). Catalysed by L-asparaginase: LJPFL01_1709; L-asparaginase / beta-aspartyl-peptidase: LJPFL01_1388.
- L-Asparagine <=> L-Aspartate. ATP + L-Aspartate + L-Glutamine + H2O <=> AMP + Diphosphate + L-Asparagine + L-Glutamate (R00578, EC 6.3.5.4). Catalysed by asparagine synthase (glutamine-hydrolysing): LJPFL01_1243.
- ITP <=> IDP. ITP + H2O <=> IDP + Orthophosphate (R00719, EC 3.6.1.73). Catalysed by inosine/xanthosine triphosphatase: LJPFL01_0633.
- ITP <=> IMP. ITP + H2O <=> IMP + Diphosphate (R00720, EC 3.6.1.66). Catalysed by XTP/dITP diphosphohydrolase: LJPFL01_3435; nucleoside triphosphate diphosphatase: LJPFL01_3295.
- ITP <=> IDP. ATP + IDP <=> ADP + ITP (R00722, EC 2.7.4.6). Catalysed by nucleoside-diphosphate kinase: LJPFL01_3058.
- Ethanol <=> Acetaldehyde. Ethanol + NADP+ <=> Acetaldehyde + NADPH + H+ (R00746, EC 1.1.1.2). Catalysed by alcohol/geraniol dehydrogenase (NADP+): LJPFL01_3756.
- Ethanol <=> Acetaldehyde. Ethanol + NAD+ <=> Acetaldehyde + NADH + H+ (R00754, EC 1.1.1.1). Catalysed by S-(hydroxymethyl)glutathione dehydrogenase / alcohol dehydrogenase: LJPFL01_2029; acetaldehyde dehydrogenase / alcohol dehydrogenase: LJPFL01_2346; alcohol dehydrogenase, propanol-preferring: LJPFL01_2119; alcohol dehydrogenase: LJPFL01_4202.
- Maltose 6'-phosphate <=> D-Glucose 6-phosphate. H2O + Maltose 6'-phosphate <=> D-Glucose + D-Glucose 6-phosphate (R00838, EC 3.2.1.122). Catalysed by maltose-6'-phosphate glucosidase: LJPFL01_0018, LJPFL01_3062.
- D-Ribose <=> D-Ribose 5-phosphate. ATP + D-Ribose <=> ADP + D-Ribose 5-phosphate (R01051, EC 2.7.1.15). Catalysed by ribokinase: LJPFL01_4245.
- ADP-ribose <=> D-Ribose 5-phosphate. ADP-ribose + H2O <=> AMP + D-Ribose 5-phosphate (R01054, EC 3.6.1.13, 3.6.1.-). Catalysed by ADP-ribose diphosphatase: LJPFL01_3544; ADP compounds hydrolase: LJPFL01_3915.
- Butanal <=> Butanoyl-CoA. Butanal + CoA + NAD+ <=> Butanoyl-CoA + NADH + H+ (R01172, EC 1.2.1.10). Catalysed by acetaldehyde dehydrogenase / alcohol dehydrogenase: LJPFL01_2346.
- 2-Oxosuccinamate <=> Oxaloacetate. 2-Oxosuccinamate + H2O <=> Oxaloacetate + Ammonia (R00348, EC 3.5.1.3). Catalysed by omega-amidase: LJPFL01_0845.
- Acyl-[acyl-carrier protein] <=> trans-2,3-Dehydroacyl-[acyl-carrier protein]. Acyl-[acyl-carrier protein] + NADP+ <=> trans-2,3-Dehydroacyl-[acyl-carrier protein] + NADPH + H+ (R01404, EC 1.3.1.10). Catalysed by enoyl-[acyl-carrier protein] reductase I: LJPFL01_2291.
- 5-Methylcytosine <=> Thymine. 5-Methylcytosine + H2O <=> Thymine + Ammonia (R01411, EC 3.5.4.1). Catalysed by cytosine/creatinine deaminase: LJPFL01_3897.
- 1,4-beta-D-Xylan <=> D-Xylose. D-Xylose + 1,4-beta-D-Xylan <=> 1,4-beta-D-Xylan + H2O (R01433, EC 3.2.1.37). Catalysed by xylan 1,4-beta-xylosidase: LJPFL01_0507.
- D-Xylonate <=> 2-Dehydro-3-deoxy-D-xylonate. D-Xylonate <=> 2-Dehydro-3-deoxy-D-xylonate + H2O (R02429, EC 4.2.1.82). Catalysed by xylonate dehydratase: LJPFL01_0505.
- 2-Dehydro-3-deoxy-D-xylonate <=> Pyruvate. 2-Dehydro-3-deoxy-D-xylonate <=> Pyruvate + Glycolaldehyde (R01782, EC 4.1.2.28). Catalysed by 2-dehydro-3-deoxy-D-pentonate aldolase: LJPFL01_0504.
- D-Xylose <=> D-Xylulose (R01432, EC 5.3.1.5). Catalysed by xylose isomerase: LJPFL01_0160.
- Cob(I)alamin <=> Cobamide coenzyme. ATP + Cob(I)alamin <=> Triphosphate + Cobamide coenzyme (R01492, EC 2.5.1.17). Catalysed by cob(I)alamin adenosyltransferase: LJPFL01_3603; cob(I)alamin adenosyltransferase: LJPFL01_2313.
- Deoxycytidine <=> dCMP. dCMP + H2O <=> Deoxycytidine + Orthophosphate (R01664, EC 3.1.3.5, 3.1.3.89, 3.1.3.-). Catalysed by 5'-nucleotidase: LJPFL01_1244; 5'/3'-nucleotidase: LJPFL01_3264; 5'-deoxynucleotidase: LJPFL01_2907; pyrimidine 5'-nucleotidase: LJPFL01_0611; 5'-nucleotidase / UDP-sugar diphosphatase: LJPFL01_1044.
- Pyridoxal <=> Pyridoxine. Pyridoxine + NADP+ <=> Pyridoxal + NADPH + H+ (R01708, EC 1.1.1.65). Catalysed by pyridoxine 4-dehydrogenase: LJPFL01_1923.
- Pyridoxal <=> Pyridoxamine. Pyridoxamine + H2O + Oxygen <=> Pyridoxal + Ammonia + Hydrogen peroxide (R01710, EC 1.4.3.5). Catalysed by pyridoxamine 5'-phosphate oxidase: LJPFL01_1870.
- Pyridoxal <=> Pyridoxine. Pyridoxine + Oxygen <=> Pyridoxal + Hydrogen peroxide (R01711, EC 1.4.3.5). Catalysed by pyridoxamine 5'-phosphate oxidase: LJPFL01_1870.
- (R)-S-Lactoylglutathione <=> (R)-Lactate. (R)-S-Lactoylglutathione + H2O <=> Glutathione + (R)-Lactate (R01736, EC 3.1.2.6). Catalysed by hydroxyacylglutathione hydrolase: LJPFL01_0834, LJPFL01_1485.
- 2-Keto-D-gluconic acid <=> D-Gluconic acid. D-Gluconic acid + NADP+ <=> 2-Keto-D-gluconic acid + NADPH + H+ (R01739, EC 1.1.1.215). Catalysed by glyoxylate/hydroxypyruvate/2-ketogluconate reductase: LJPFL01_0172.
- O-Acetyl-L-homoserine <=> L-Homoserine. Acetyl-CoA + L-Homoserine <=> CoA + O-Acetyl-L-homoserine (R01776, EC 2.3.1.31). Catalysed by homoserine O-succinyltransferase/O-acetyltransferase: LJPFL01_0217.
- Quinate <=> 3-Dehydroquinate. Quinate + PQQ <=> PQQH2 + 3-Dehydroquinate (R01873, EC 1.1.5.8). Catalysed by quinate dehydrogenase (quinone): LJPFL01_2031.
- Glutathionylspermidine <=> Spermidine + Glutathione. ATP + Glutathione + Spermidine <=> ADP + Orthophosphate + Glutathionylspermidine (R01917, EC 6.3.1.8). Catalysed by glutathionylspermidine amidase/synthetase: LJPFL01_3492.
- Glutathionylspermidine <=> Spermidine + Glutathione. Glutathionylspermidine + H2O <=> Glutathione + Spermidine (R01918, EC 3.5.1.78). Catalysed by glutathionylspermidine amidase/synthetase: LJPFL01_3492.
- O-Acetyl-L-homoserine <=> L-Homocysteine. O-Acetyl-L-homoserine + Thiosulfate + Thioredoxin + H+ <=> L-Homocysteine + Sulfite + Thioredoxin disulfide + Acetate (R02026). Catalysed by cystathionine gamma-synthase: LJPFL01_4163.
- Imidazole-4-acetaldehyde <=> Imidazole-4-acetate. Imidazole-4-acetaldehyde + NAD+ + H2O <=> Imidazole-4-acetate + NADH + H+ (R04065, EC 1.2.1.3). Catalysed by aldehyde dehydrogenase (NAD+): LJPFL01_0571.
- Mannitol <=> D-Mannitol 1-phosphate. D-Mannitol 1-phosphate + H2O <=> Mannitol + Orthophosphate (R02167, EC 3.1.3.22). Catalysed by mannitol-1-/sugar-/sorbitol-6-phosphatase: LJPFL01_2909; mannitol-1-/sugar-/sorbitol-6-/2-deoxyglucose-6-phosphatase: LJPFL01_1747.
- D-Mannitol 1-phosphate <=> D-Fructose 6-phosphate. D-Mannitol 1-phosphate + NAD+ <=> D-Fructose 6-phosphate + NADH + H+ (R00758, EC 1.1.1.17). Catalysed by mannitol-1-phosphate 5-dehydrogenase: LJPFL01_0129.
- (S)-Lactaldehyde <=> (S)-Lactate. (S)-Lactaldehyde + NAD+ + H2O <=> (S)-Lactate + NADH + H+ (R01446, EC 1.2.1.22). Catalysed by lactaldehyde dehydrogenase / glycolaldehyde dehydrogenase: LJPFL01_2022.
- (S)-Lactaldehyde <=> Methylglyoxal. (S)-Lactaldehyde + NAD+ <=> Methylglyoxal + NADH + H+ (R10715, EC 1.1.1.6). Catalysed by glycerol dehydrogenase: LJPFL01_3605, LJPFL01_4159.
- Arachidonate <=> Phosphatidylcholine. Phosphatidylcholine + H2O <=> 1-Acyl-sn-glycero-3-phosphocholine + Arachidonate (R01317, EC 3.1.1.4). Catalysed by phospholipase A1/A2: LJPFL01_4094.
- Nicotinamide-beta-riboside <=> Nicotinamide. Nicotinamide-beta-riboside + Orthophosphate <=> Nicotinamide + alpha-D-Ribose 1-phosphate (R02294, EC 2.4.2.1). Catalysed by purine-nucleoside phosphorylase: LJPFL01_0583; purine-nucleoside phosphorylase: LJPFL01_0622.
- Nicotinamide-beta-riboside <=> Nicotinamide D-ribonucleotide. Nicotinamide D-ribonucleotide + H2O <=> Nicotinamide-beta-riboside + Orthophosphate (R02323, EC 3.1.3.5). Catalysed by 5'-nucleotidase: LJPFL01_1244; 5'/3'-nucleotidase: LJPFL01_3264; 5'-nucleotidase / UDP-sugar diphosphatase: LJPFL01_1044.
- Nicotinamide D-ribonucleotide <=> NAD+. NAD+ + H2O <=> AMP + Nicotinamide D-ribonucleotide (R00103, EC 3.6.1.22, 3.6.1.9). Catalysed by NAD+ diphosphatase: LJPFL01_0209; nucleoside triphosphate diphosphatase: LJPFL01_3295.
- Nicotinamide D-ribonucleotide <=> NAD+. ATP + Nicotinamide D-ribonucleotide <=> Diphosphate + NAD+ (R00137, EC 2.7.7.1, 2.7.7.18). Catalysed by nicotinate-nucleotide adenylyltransferase: LJPFL01_1224; HTH-type transcriptional regulator, transcriptional repressor of NAD biosynthesis genes: LJPFL01_0627.
- Nicotinamide D-ribonucleotide <=> Nicotinate D-ribonucleotide. Nicotinamide D-ribonucleotide + H2O <=> Nicotinate D-ribonucleotide + Ammonia (R02322, EC 3.5.1.42). Catalysed by nicotinamide-nucleotide amidase: LJPFL01_3217.
- Nicotinamide-beta-riboside <=> Nicotinamide D-ribonucleotide. ATP + Nicotinamide-beta-riboside <=> ADP + Nicotinamide D-ribonucleotide (R02324, EC 2.7.1.22). Catalysed by HTH-type transcriptional regulator, transcriptional repressor of NAD biosynthesis genes: LJPFL01_0627.
- Propane-1-ol <=> Propanal. Propane-1-ol + NAD+ <=> Propanal + NADH + H+ (R02377, EC 1.1.1.202). Catalysed by 1,3-propanediol dehydrogenase: LJPFL01_3601.
- L-Rhamnose <=> L-Rhamnulose (R02437, EC 5.3.1.14). Catalysed by L-rhamnose isomerase: LJPFL01_4196.
